One subsystem of Model Exported from COBRA Toolbox (emilpaulitz/PCM), a genome-scale metabolic model of an organism or community that the file does not name: 26 reactions and 8 genes.

1. ATP:L-aspartate 4-phosphotransferase, EC 2.7.2.4
   Adenosine 5-triphosphate + Aspartate → Adenosine 5-diphosphate + Aspartyl-4-phosphate  (chloroplast)
   Genes: ATKyr_1_1G37900

2. L-Aspartate-4-semialdehyde:NADP+ oxidoreductase (phosphorylating) (reversible), EC 1.2.1.11
   NADPH + H+, proton + Aspartyl-4-phosphate → NADP+ + Orthophosphate + Aspartate 4-semialdehyde  (chloroplast)

3. L-Homoserine:NAD+ oxidoreductase (reversible), EC 1.1.1.3
   NADH + H+, proton + Aspartate 4-semialdehyde → Homoserine + NAD+  (chloroplast)
   Genes: ATKyr_1_1G37900

4. L-Homoserine:NAD+ oxidoreductase, EC 1.1.1.3
   Homoserine + NAD+ → NADH + H+, proton + Aspartate 4-semialdehyde  (chloroplast)
   Genes: ATKyr_1_1G37900

5. L-Homoserine:NAD+ oxidoreductase (reversible), EC 1.1.1.3
   NADH + H+, proton + Aspartate 4-semialdehyde → Homoserine + NAD+  (chloroplast)
   Genes: ATKyr_1_4G27060

6. L-Homoserine:NAD+ oxidoreductase, EC 1.1.1.3
   Homoserine + NAD+ → NADH + H+, proton + Aspartate 4-semialdehyde  (chloroplast)
   Genes: ATKyr_1_4G27060

7. L-homoserine:NADP+ oxidoreductase (reversible), EC 1.1.1.3
   NADPH + H+, proton + Aspartate 4-semialdehyde → NADP+ + Homoserine  (chloroplast)
   Genes: ATKyr_1_1G37900

8. L-homoserine:NADP+ oxidoreductase, EC 1.1.1.3
   NADP+ + Homoserine → NADPH + H+, proton + Aspartate 4-semialdehyde  (chloroplast)
   Genes: ATKyr_1_1G37900

9. L-homoserine:NADP+ oxidoreductase (reversible), EC 1.1.1.3
   NADPH + H+, proton + Aspartate 4-semialdehyde → NADP+ + Homoserine  (chloroplast)
   Genes: ATKyr_1_4G27060

10. L-homoserine:NADP+ oxidoreductase, EC 1.1.1.3
   NADP+ + Homoserine → NADPH + H+, proton + Aspartate 4-semialdehyde  (chloroplast)
   Genes: ATKyr_1_4G27060

11. 2,3,4,5-tetrahydrodipicolinate:NAD+ 4-oxidoreductase (reversible), EC 1.17.1.8
   NADH + H+, proton + (2S,4S)-4-Hydroxy-2,3,4,5-tetrahydrodipicolinate → H2O, water + 2,3,4,5-Tetrahydrodipicolinate + NAD+  (chloroplast)
   Genes: ATKyr_1_2G44460

12. 2,3,4,5-tetrahydrodipicolinate:NAD+ 4-oxidoreductase, EC 1.17.1.8
   H2O, water + 2,3,4,5-Tetrahydrodipicolinate + NAD+ → NADH + H+, proton + (2S,4S)-4-Hydroxy-2,3,4,5-tetrahydrodipicolinate  (chloroplast)
   Genes: ATKyr_1_2G44460

13. 2,3,4,5-tetrahydrodipicolinate:NAD+ 4-oxidoreductase (reversible), EC 1.17.1.8
   NADH + H+, proton + (2S,4S)-4-Hydroxy-2,3,4,5-tetrahydrodipicolinate → H2O, water + 2,3,4,5-Tetrahydrodipicolinate + NAD+  (chloroplast)
   Genes: ATKyr_1_3G54730

14. 2,3,4,5-tetrahydrodipicolinate:NAD+ 4-oxidoreductase, EC 1.17.1.8
   H2O, water + 2,3,4,5-Tetrahydrodipicolinate + NAD+ → NADH + H+, proton + (2S,4S)-4-Hydroxy-2,3,4,5-tetrahydrodipicolinate  (chloroplast)
   Genes: ATKyr_1_3G54730

15. 2,3,4,5-tetrahydrodipicolinate:NADP+ 4-oxidoreductase (reversible), EC 1.17.1.8
   NADPH + H+, proton + (2S,4S)-4-Hydroxy-2,3,4,5-tetrahydrodipicolinate → H2O, water + NADP+ + 2,3,4,5-Tetrahydrodipicolinate  (chloroplast)
   Genes: ATKyr_1_2G44460

16. 2,3,4,5-tetrahydrodipicolinate:NADP+ 4-oxidoreductase, EC 1.17.1.8
   H2O, water + NADP+ + 2,3,4,5-Tetrahydrodipicolinate → NADPH + H+, proton + (2S,4S)-4-Hydroxy-2,3,4,5-tetrahydrodipicolinate  (chloroplast)
   Genes: ATKyr_1_2G44460

17. 2,3,4,5-tetrahydrodipicolinate:NADP+ 4-oxidoreductase (reversible), EC 1.17.1.8
   NADPH + H+, proton + (2S,4S)-4-Hydroxy-2,3,4,5-tetrahydrodipicolinate → H2O, water + NADP+ + 2,3,4,5-Tetrahydrodipicolinate  (chloroplast)
   Genes: ATKyr_1_3G54730

18. 2,3,4,5-tetrahydrodipicolinate:NADP+ 4-oxidoreductase, EC 1.17.1.8
   H2O, water + NADP+ + 2,3,4,5-Tetrahydrodipicolinate → NADPH + H+, proton + (2S,4S)-4-Hydroxy-2,3,4,5-tetrahydrodipicolinate  (chloroplast)
   Genes: ATKyr_1_3G54730

19. LL-2,6-diaminoheptanedioate:2-oxoglutarate aminotransferase (reversible), EC 2.6.1.83
   H2O, water + Glutamate + H+, proton + 2,3,4,5-Tetrahydrodipicolinate → alpha-Ketoglutarate, 2-Oxoglutarate + Diaminopimelate  (chloroplast)
   Genes: ATKyr_1_4G41000

20. LL-2,6-diaminoheptanedioate:2-oxoglutarate aminotransferase, EC 2.6.1.83
   alpha-Ketoglutarate, 2-Oxoglutarate + Diaminopimelate → H2O, water + Glutamate + H+, proton + 2,3,4,5-Tetrahydrodipicolinate  (chloroplast)
   Genes: ATKyr_1_4G41000

21. LL-2,6-Diaminoheptanedioate 2-epimerase, EC 5.1.1.7
   Diaminopimelate → meso-Diaminopimelate  (chloroplast)
   Genes: ATKyr_1_3G48800

22. LL-2,6-Diaminoheptanedioate 2-epimerase (reversible), EC 5.1.1.7
   meso-Diaminopimelate → Diaminopimelate  (chloroplast)
   Genes: ATKyr_1_3G48800

23. L-Aspartate-4-semialdehyde:NADP+ oxidoreductase (phosphorylating), EC 1.2.1.11
   NADP+ + Orthophosphate + Aspartate 4-semialdehyde → NADPH + H+, proton + Aspartyl-4-phosphate  (chloroplast)

24. ATP:L-aspartate 4-phosphotransferase, EC 2.7.2.4
   Adenosine 5-triphosphate + Aspartate → Adenosine 5-diphosphate + Aspartyl-4-phosphate  (chloroplast)
   Genes: ATKyr_1_3G11080

25. ATP:L-aspartate 4-phosphotransferase, EC 2.7.2.4
   Adenosine 5-triphosphate + Aspartate → Adenosine 5-diphosphate + Aspartyl-4-phosphate  (chloroplast)
   Genes: ATKyr_1_4G27060

26. ATP:L-aspartate 4-phosphotransferase, EC 2.7.2.4
   Adenosine 5-triphosphate + Aspartate → Adenosine 5-diphosphate + Aspartyl-4-phosphate  (chloroplast)
   Genes: ATKyr_1_5G21090

Genes: ATKyr_1_1G37900, ATKyr_1_3G11080, ATKyr_1_4G27060, ATKyr_1_5G21090, ATKyr_1_3G48800, ATKyr_1_2G44460, ATKyr_1_3G54730, ATKyr_1_4G41000

Subsystem: Lysine biosynthesis